AGORA2 Staphylococcus aureus subsp aureus 118: Nucleotide interconversion
Organism: Staphylococcus aureus subsp aureus 118
67 reactions and 30 genes.

- 2,3-cyclic UMP(1-) + Water → 3-UMP(2-) + proton in the cytosol. 2,3-Cyclic UMP 3-nucleotidohydrolase (EC 3.1.4.16), encoded by OOI_RS0103085 or OOI_RS0105060. MetaNetX MNXR34.
- 2,3-Cyclic CMP + Water → 3-cmp + proton in the cytosol. 2,3-Cyclic CMP 3-nucleotidohydrolase (EC 3.1.4.16), encoded by OOI_RS0103085 or OOI_RS0105060. MetaNetX MNXR35.
- 2,3-Cyclic AMP + Water → 3-AMP(2-) + proton in the cytosol. 2,3-Cyclic AMP 3-nucleotidohydrolase (EC 3.1.4.16), encoded by OOI_RS0105060 or OOI_RS0103085. MetaNetX MNXR36.
- 2,3-Cyclic GMP + Water → 3-GMP + proton in the cytosol. 2,3-Cyclic GMP 3-nucleotidohydrolase (EC 3.1.4.16), encoded by OOI_RS0103085 or OOI_RS0105060. MetaNetX MNXR37.
- AMP + ATP ⇌ 2 ADP in the cytosol. Adenylate Kinase (EC 2.7.4.3), encoded by 1144271.3.1272_17.peg. Rhea 12976; KEGG R00127; MetaNetX MNXR95450.
- AMP + triphosphate(5-) ⇌ ADP + Diphosphate in the cytosol. adenylate kinase (Inorganic triphosphate) (EC 2.7.4.3), encoded by OOI_RS0106820. MetaNetX MNXR480.
- AMP + GTP ⇌ ADP + GDP in the cytosol. Adentylate Kinase (GTP) (EC 2.7.4.10, 2.7.4.4), encoded by 1144271.3.1272_17.peg. MetaNetX MNXR95452.
- ATP → 3,5-cyclic AMP(1-) + Diphosphate in the cytosol. Adenylate Cyclase (EC 4.6.1.1), encoded by OOI_RS0102985 or OOI_RS0102985. Rhea 15392; KEGG R00089; MetaNetX MNXR95444.
- ADPribose + Water → AMP + 2 proton + alpha-D-Ribose 5-phosphate in the cytosol. ADPribose Diphosphatase (EC 3.6.1.13), encoded by OOI_RS0112260. MetaNetX MNXR95480.
- Water + adenosine 3,5-bismonophosphate(4-) → AMP + hydrogenphosphate in the cytosol. 3, 5-Bisphosphate Nucleotidase (EC 3.1.3.7, 3.1.3.97), no gene assigned. Rhea 10043; KEGG R00188; MetaNetX MNXR96321.
- ATP + Cytidine → ADP + CMP + proton in the cytosol. ATPcytidine 5-Phosphotransferase (EC 2.7.1.213, 2.7.1.48), encoded by OOI_RS0106100. Rhea 24677; KEGG R00513; MetaNetX MNXR97041.
- Cytidine + GTP → CMP + GDP + proton in the cytosol. cytidine kinase (GTP) (EC 2.7.1.213, 2.7.1.48), encoded by OOI_RS0106100. Rhea 28165; KEGG R00517; MetaNetX MNXR97042.
- ATP + CMP ⇌ ADP + CDP in the cytosol. Cytidylate Kinase (CMP) (EC 2.7.4.14, 2.7.4.25), encoded by OOI_RS0112750. Rhea 11603; KEGG R00512; MetaNetX MNXR97047.
- AMP + CTP ⇌ ADP + CDP in the cytosol. adenylate kinase (CTP), encoded by 1144271.3.1272_17.peg.
- ATP + CDP ⇌ ADP + CTP in the cytosol. Nucleoside-Diphosphate Kinase (ATP:CDP) (EC 2.7.4.6), encoded by OOI_RS0112800. Rhea 25240; KEGG R00570; MetaNetX MNXR101936.
- CTP + Reduced thioredoxin → dCTP + Water + Oxidized thioredoxin in the cytosol. ribonucleoside-triphosphate reductase (CTP) (EC 1.17.4.2), encoded by OOI_RS0112010. KEGG R02022; MetaNetX MNXR104076.
- AMP + dCTP ⇌ ADP + dCDP in the cytosol. adenylate kinase (dCTP), encoded by 1144271.3.1272_17.peg.
- ATP + dCMP ⇌ ADP + dCDP in the cytosol. Cytidylate Kinase (dCMP) (EC 2.7.4.13, 2.7.4.14, 2.7.4.25), encoded by OOI_RS0112750. Rhea 25097; KEGG R01665; MetaNetX MNXR97053.
- ATP + dCDP ⇌ ADP + dCTP in the cytosol. Nucleoside-Diphosphate Kinase (ATP:dCDP) (EC 2.7.4.6), encoded by OOI_RS0112800. Rhea 27681; KEGG R02326; MetaNetX MNXR101939.
- CDP + Reduced thioredoxin → dCDP + Water + Oxidized thioredoxin in the cytosol. Ribonucleoside-Diphosphate Reductase (CDP) (EC 1.17.4.1), encoded by OOI_RS0111085 and OOI_RS0111090 and OOI_RS0111080. KEGG R02024; MetaNetX MNXR104064.
- ATP + Deoxyuridine → ADP + dUMP + proton in the cytosol. Deoxyuridine Kinase (ATP:Deoxyuridine) (EC 2.7.1.145, 2.7.1.21), encoded by OOI_RS0101945. Rhea 28209; KEGG R02099; MetaNetX MNXR97817.
- dUMP + 5,10-Methylenetetrahydrofolate → 7,8-Dihydrofolate + dTMP in the cytosol. Thymidylate Synthase (EC 2.1.1.45), encoded by 1144271.3.719_20.peg. KEGG R02101; MetaNetX MNXR104889.
- ATP + dTMP → ADP + dTDP in the cytosol. DTMP Kinase (EC 2.7.4.12, 2.7.4.13, 2.7.4.9), encoded by OOI_RS0110060. Rhea 13520; KEGG R02094; MetaNetX MNXR97804.
- AMP + dTTP ⇌ ADP + dTDP in the cytosol. adenylate kinase (dTTP), encoded by 1144271.3.1272_17.peg.
- ATP + dTDP ⇌ ADP + dTTP in the cytosol. Nucleoside-Diphosphate Kinase (ATP:dTDP) (EC 2.7.4.6), encoded by OOI_RS0112800. Rhea 27685; KEGG R02093; MetaNetX MNXR101937.
- Deoxyuridine + hydrogenphosphate ⇌ 2-Deoxy-D-ribose 1-phosphate + uracil in the cytosol. Deoxyuridine Phosphorylase (EC 2.4.2.1, 2.4.2.2, 2.4.2.3, 2.4.2.4), encoded by (OOI_RS0114155 or OOI_RS0104285) or OOI_RS0101855. Rhea 22827; KEGG R02484; MetaNetX MNXR97818.
- Water + Inosine → Hypoxanthine + D-ribose in the cytosol. Inosine hydrolase (EC 3.2.2.8), encoded by OOI_RS0113480. MetaNetX MNXR69281.
- ATP + GDP ⇌ ADP + GTP in the cytosol. Nucleoside-Diphosphate Kinase (ATP:GDP) (EC 2.7.4.6), encoded by OOI_RS0112800. Rhea 27689; KEGG R00330; MetaNetX MNXR96119.
- ATP + UDP ⇌ ADP + UTP in the cytosol. Nucleoside-Diphosphate Kinase (ATP:UDP) (EC 2.7.4.6), encoded by 1144271.3.2325_16.peg. Rhea 25101; KEGG R00156; MetaNetX MNXR101935.
- ATP + Ammonium + UTP → ADP + CTP + 2 proton + hydrogenphosphate in the cytosol. CTP Synthase (NH3) (EC 6.3.4.2), encoded by OOI_RS0101905. Rhea 16600; KEGG R00571; MetaNetX MNXR96944.
- Cytidine + UTP → CMP + proton + UDP in the cytosol. UTPcytidine 5-phosphotransferase (EC 2.7.1.48), encoded by OOI_RS0106100. MetaNetX MNXR73672.
- Reduced thioredoxin + UTP → dUTP + Water + Oxidized thioredoxin in the cytosol. ribonucleoside-triphosphate reductase (UTP) (EC 1.17.4.2), encoded by OOI_RS0112010. KEGG R02023; MetaNetX MNXR104079.
- AMP + dUTP ⇌ ADP + dUDP in the cytosol. adenylate kinase (dUTP), encoded by 1144271.3.1272_17.peg.
- ATP + dUDP ⇌ ADP + dUTP in the cytosol. Nucleoside-Diphosphate Kinase (ATP:dUDP) (EC 2.7.4.6), encoded by OOI_RS0112800. Rhea 28585; KEGG R02331; MetaNetX MNXR101938.
- AMP + UTP ⇌ ADP + UDP in the cytosol. Uridine triphosphate:AMP phosphotransferase (EC 2.7.4.10), encoded by 1144271.3.1272_17.peg. MetaNetX MNXR73615.
- AMP + Water → Adenosine + hydrogenphosphate in the cytosol. 5-Nucleotidase (AMP) (EC 3.1.3.5), encoded by OOI_RS0101470. Rhea 29378; KEGG R00183; MetaNetX MNXR102037.
- Adenosine + hydrogenphosphate ⇌ Adenine + alpha-D-Ribose 1-phosphate in the cytosol. Purine-Nucleoside Phosphorylase (Adenosine) (EC 2.4.2.1), encoded by OOI_RS0104285 or OOI_RS0114155. Rhea 27645; KEGG R01561; MetaNetX MNXR103343.
- hydrogenphosphate + xanthosine ⇌ alpha-D-Ribose 1-phosphate + Xanthine in the cytosol. Purine-Nucleoside Phosphorylase (Xanthosine) (EC 2.4.2.-, 2.4.2.1), encoded by OOI_RS0104285 or OOI_RS0114155. Rhea 27641; KEGG R02297; MetaNetX MNXR103349.
- ADP + Reduced thioredoxin → dADP + Water + Oxidized thioredoxin in the cytosol. Ribonucleoside-Diphosphate Reductase (ADP) (EC 1.17.4.1), encoded by OOI_RS0111080 and OOI_RS0111085 and OOI_RS0111090. KEGG R02017; MetaNetX MNXR104060.
- AMP + dATP ⇌ ADP + dADP in the cytosol. adenylate kinase (dATP), encoded by 1144271.3.1272_17.peg.
- dATP + GMP ⇌ dADP + GDP in the cytosol. guanylate kinase (GMPdATP) (EC 2.7.4.8), encoded by OOI_RS0101055. MetaNetX MNXR69139.
- ATP + dADP ⇌ ADP + dATP in the cytosol. Nucleoside-Diphosphate Kinase (ATP:dADP) (EC 2.7.4.6), encoded by OOI_RS0112800. Rhea 27677; KEGG R01137; MetaNetX MNXR101940.
- ATP + dAMP(2-) ⇌ ADP + dADP in the cytosol. ATP:AMP Phosphotransferase Ec:2.7.4.11, encoded by OOI_RS0106820. MetaNetX MNXR68634.
- GDP + Reduced thioredoxin → dGDP + Water + Oxidized thioredoxin in the cytosol. Ribonucleoside-Diphosphate Reductase (GDP) (EC 1.17.4.1), encoded by OOI_RS0111090 and OOI_RS0111085 and OOI_RS0111080. KEGG R02019; MetaNetX MNXR104062.
- AMP + dGTP ⇌ ADP + dGDP in the cytosol. adenylate kinase (dGTP), encoded by 1144271.3.1272_17.peg.
- ATP + dGMP ⇌ ADP + dGDP in the cytosol. Deoxyguanylate Kinase (dGMP:ATP) (EC 2.7.4.12, 2.7.4.13, 2.7.4.8), encoded by OOI_RS0101055. Rhea 12700; KEGG R02090; MetaNetX MNXR97320.
- ATP + dGDP ⇌ ADP + dGTP in the cytosol. Nucleoside-Diphosphate Kinase (ATP:dGDP) (EC 2.7.4.6), encoded by OOI_RS0112800. Rhea 27693; KEGG R01857; MetaNetX MNXR96118.
- Reduced thioredoxin + UDP → dUDP + Water + Oxidized thioredoxin in the cytosol. Ribonucleoside-Diphosphate Reductase (UDP) (EC 1.17.4.1), encoded by OOI_RS0111085 and OOI_RS0111090 and OOI_RS0111080. KEGG R02018; MetaNetX MNXR104066.
- ATP + Reduced thioredoxin → dATP + Water + Oxidized thioredoxin in the cytosol. ribonucleoside-triphosphate reductase (ATP) (EC 1.17.4.2), encoded by OOI_RS0112010. KEGG R02014; MetaNetX MNXR104070.
- GTP + Reduced thioredoxin → dGTP + Water + Oxidized thioredoxin in the cytosol. ribonucleoside-triphosphate reductase (GTP) (EC 1.17.4.2), encoded by OOI_RS0112010. KEGG R02020; MetaNetX MNXR104073.
- ATP + Thymidine → ADP + dTMP + proton in the cytosol. Thymidine Kinase (ATP:Thymidine) (EC 2.7.1.145, 2.7.1.21), encoded by OOI_RS0101945. KEGG R01567; MetaNetX MNXR104885.
- ATP + UMP → ADP + UDP in the cytosol. uridylate kinase (UMP) (EC 2.7.4.22), no gene assigned.
- L-aspartate + GTP + IMP → N6-(1,2-Dicarboxyethyl)-AMP + GDP + 2 proton + hydrogenphosphate in the cytosol. Adenylosuccinate Synthase (EC 6.3.4.4), encoded by 1144271.3.277.peg. Rhea 15756; KEGG R01135; MetaNetX MNXR95495.
- Cytidine + ITP(3-) → CMP + proton + IDP(3-) in the cytosol. ITPcytidine 5-phosphotransferase (EC 2.7.4.14), encoded by OOI_RS0112750. MetaNetX MNXR73711.
- ATP + IDP(3-) ⇌ ADP + ITP(3-) in the cytosol. Nucleoside-Diphosphate Kinase (ATP:IDP) (EC 2.7.4.6), encoded by OOI_RS0112800. Rhea 30350; KEGG R00722; MetaNetX MNXR101941.
- ATP + 2-deoxyadenosine → ADP + dAMP(2-) + proton in the cytosol. Deoxyadenosine Kinase (EC 2.7.1.145, 2.7.1.74, 2.7.1.76), encoded by (OOI_RS0113780 or OOI_RS0113785) and (OOI_RS0113785 or OOI_RS0113780). Rhea 23455; KEGG R02089; MetaNetX MNXR97079.
- dAMP(2-) + Water → 2-deoxyadenosine + hydrogenphosphate in the cytosol. 5-Nucleotidase (dAMP) (EC 3.1.3.5, 3.1.3.89), encoded by OOI_RS0101470. Rhea 29374; KEGG R02088; MetaNetX MNXR102036.
- ATP + GMP ⇌ ADP + GDP in the cytosol. Guanylate Kinase (GMP:ATP) (EC 2.7.4.8), encoded by OOI_RS0101055. Rhea 20783; KEGG R00332; MetaNetX MNXR100144.
- GMP + 2 proton + Nicotinamide adenine dinucleotide phosphate - reduced → IMP + Nicotinamide adenine dinucleotide phosphate + Ammonium in the cytosol. GMP Reductase (EC 1.7.1.7), encoded by 1144271.3.59.peg. Rhea 17188; KEGG R01134; MetaNetX MNXR100382.
- Water + IMP + Nicotinamide adenine dinucleotide → proton + Nicotinamide adenine dinucleotide - reduced + Xanthosine 5-phosphate in the cytosol. IMP Dehydrogenase (EC 1.1.1.205), encoded by 1144271.3.1035_21.peg. Rhea 11711; KEGG R01130; MetaNetX MNXR100830.
- ATP + L-glutamine + Water + Xanthosine 5-phosphate → AMP + L-glutamate + GMP + 2 proton + Diphosphate in the cytosol. GMP Synthase (EC 6.3.5.2), encoded by 1144271.3.1036_17.peg. Rhea 11683; KEGG R01231; MetaNetX MNXR100384.
- GMP + Water → Guanosine + hydrogenphosphate in the cytosol. 5-Nucleotidase (GMP) (EC 3.1.3.5), encoded by OOI_RS0101470. Rhea 27717; KEGG R01227; MetaNetX MNXR100381.
- Guanosine + Water → Guanine + D-ribose in the cytosol. Guanosine ribohydrolase (EC 3.2.2.1), encoded by OOI_RS0113480. MetaNetX MNXR69180.
- Water + Xanthosine 5-phosphate → hydrogenphosphate + xanthosine in the cytosol. 5-Nucleotidase (XMP) (EC 3.1.3.5), encoded by OOI_RS0101470. Rhea 28533; KEGG R02719; MetaNetX MNXR102029.
- Water + xanthosine → D-ribose + Xanthine in the cytosol. Xanthosine hydrolase (EC 3.2.2.8), encoded by OOI_RS0113480. MetaNetX MNXR70077.
- dGMP + Water → Deoxyguanosine + hydrogenphosphate in the cytosol. 5-Nucleotidase (dGMP) (EC 3.1.3.5, 3.1.3.89), encoded by OOI_RS0101470. Rhea 29382; KEGG R01968; MetaNetX MNXR102038.
- ATP + Deoxyguanosine → ADP + dGMP + proton in the cytosol. ATP:Deoxyguanosine 5-Phosphotransferase (EC 2.7.1.113), encoded by (OOI_RS0113780 or OOI_RS0113785) and (OOI_RS0113785 or OOI_RS0113780). MetaNetX MNXR1527.